One subsystem of 2702.497 (emmamglass/bacterialvaginosis_interactions), a genome-scale metabolic model of Gardnerella vaginalis: 4 reactions and 3 genes.
The model file names no subsystems; reactions are grouped by the subsystem or pathway that their identifiers have in BiGG, VMH, KEGG or MetaCyc, so a group may be only a fragment of its pathway.
The model names genes by KEGG entries, such as gva:HMPREF0424_0288. These are probably homologs, not this organism's own genes.

- Riboflavin + ATP ⇌ ADP + FMN in the cytosol. ATP:riboflavin 5'-phosphotransferase (EC 2.7.1.26), encoded by gva:HMPREF0424_0288 or sbr:SY1_23010.
- ATP + FMN → FAD + PPi in the cytosol. ATP:FMN adenylyltransferase (EC 2.7.7.2), encoded by gva:HMPREF0424_0288 or sbr:SY1_23010.
- 5-Amino-6--5-phosphoribitylaminouracil + H2O → 4--1-D-Ribitylamino-5-aminouracil + Phosphate in the cytosol. 5-amino-6-(5-phosphoribitylamino)uracil phosphatase (EC 3.1.3.-, 3.1.3.104), encoded by cpat:CLPA_c11640.
- FAD + H2O → FMN + AMP + 2 H+ in the cytosol. FAD nucleotidohydrolase (EC 3.6.1.18, 3.6.1.9), no gene assigned.

Subsystem: Riboflavin metabolism